Phosphotransferase system (PTS) - Streptococcus pyogenes MGAS2096 (serotype M12)
KEGG pathway spj02060
Organism: Streptococcus pyogenes MGAS2096 (serotype M12) (Prokaryotes > Bacteria > Bacilli > Streptococcus)
The steps and any description are KEGG's general ones. This genome's genes are matched to them by orthology.
Class: Environmental Information Processing > Membrane transport

## Interactions and regulation (reference wiring, genes placed by orthology)
- pstI activates ptsH by phosphorylation.
- ptsH activates scrA, MGAS2096_Spy0488 [bglF], MGAS2096_Spy1817 [treB], the complex of lacE + lacF, the complex of MGAS2096_Spy1080 [celB]/MGAS2096_Spy1778 [celB] + MGAS2096_Spy1083 [celA]/MGAS2096_Spy1779 [celA] + MGAS2096_Spy1082 [celC]/MGAS2096_Spy1780 [celC], the complex of manN/ptsD + manM/ptsC + manL/MGAS2096_Spy0854 [manXa], the complex of agaV + agaD + MGAS2096_Spy0532 [agaW] + MGAS2096_Spy0535 [agaF], MGAS2096_Spy0535 [agaF], the complex of MGAS2096_Spy0156 [ulaA]/MGAS2096_Spy1685 [ulaA] + MGAS2096_Spy0158 [ulaC]/MGAS2096_Spy1687 [ulaC] + MGAS2096_Spy0157 [ulaB]/MGAS2096_Spy1686 [ulaB], the complex of ptsC + ptsB and the complex of MGAS2096_Spy1427 [gatB] + MGAS2096_Spy1426 [gatC]/MGAS2096_Spy1425 [gatC] + MGAS2096_Spy1428 [gatA] by phosphorylation.
- The complex of manN/ptsD + manM/ptsC + manL/MGAS2096_Spy0854 [manXa] is linked to D-Mannose 6-phosphate (relation type not given).
- The complex of ptsC + ptsB is linked to Fructoselysine 6-phosphate/Glucoselysine-6-phosphate (relation type not given).
- MGAS2096_Spy0488 [bglF] is linked to Arbutin 6-phosphate/Salicin 6-phosphate (relation type not given).
- scrA is linked to Sucrose 6-phosphate (relation type not given).
- MGAS2096_Spy0535 [agaF] is linked to D-Galactosamine 6-phosphate (relation type not given).
- The complex of agaV + agaD + MGAS2096_Spy0532 [agaW] + MGAS2096_Spy0535 [agaF] is linked to N-Acetyl-D-galactosamine 6-phosphate (relation type not given).
- MGAS2096_Spy1817 [treB] is linked to alpha,alpha'-Trehalose 6-phosphate (relation type not given).
- The complex of lacE + lacF is linked to Lactose 6'-phosphate (relation type not given).
- The complex of MGAS2096_Spy1427 [gatB] + MGAS2096_Spy1426 [gatC]/MGAS2096_Spy1425 [gatC] + MGAS2096_Spy1428 [gatA] is linked to D-Galactose 6-phosphate (relation type not given).
- The complex of MGAS2096_Spy0156 [ulaA]/MGAS2096_Spy1685 [ulaA] + MGAS2096_Spy0158 [ulaC]/MGAS2096_Spy1687 [ulaC] + MGAS2096_Spy0157 [ulaB]/MGAS2096_Spy1686 [ulaB] is linked to L-Ascorbate 6-phosphate (relation type not given).
- The complex of MGAS2096_Spy1080 [celB]/MGAS2096_Spy1778 [celB] + MGAS2096_Spy1083 [celA]/MGAS2096_Spy1779 [celA] + MGAS2096_Spy1082 [celC]/MGAS2096_Spy1780 [celC] is linked to N,N'-Diacetylchitobiose 6'-phosphate/6-Phospho-beta-D-glucosyl-(1,4)-D-glucose (relation type not given).
- ptsH activates fruA by phosphorylation.
- D-Mannose is linked to the complex of manN/ptsD + manM/ptsC + manL/MGAS2096_Spy0854 [manXa] (relation type not given).
- fruB/MGAS2096_Spy0732 [fruK] is linked to beta-D-Fructose 1,6-bisphosphate (relation type not given).
- Fructoselysine/Glucoselysine is linked to the complex of ptsC + ptsB (relation type not given).
- Sucrose is linked to scrA (relation type not given).
- Arbutin/Salicin is linked to MGAS2096_Spy0488 [bglF] (relation type not given).
- N-Acetyl-D-galactosamine is linked to the complex of agaV + agaD + MGAS2096_Spy0532 [agaW] + MGAS2096_Spy0535 [agaF] (relation type not given).
- D-Galactosamine is linked to MGAS2096_Spy0535 [agaF] (relation type not given).
- alpha,alpha-Trehalose is linked to MGAS2096_Spy1817 [treB] (relation type not given).
- Lactose is linked to the complex of lacE + lacF (relation type not given).
- Ascorbate is linked to the complex of MGAS2096_Spy0156 [ulaA]/MGAS2096_Spy1685 [ulaA] + MGAS2096_Spy0158 [ulaC]/MGAS2096_Spy1687 [ulaC] + MGAS2096_Spy0157 [ulaB]/MGAS2096_Spy1686 [ulaB] (relation type not given).
- D-Galactose is linked to the complex of MGAS2096_Spy1427 [gatB] + MGAS2096_Spy1426 [gatC]/MGAS2096_Spy1425 [gatC] + MGAS2096_Spy1428 [gatA] (relation type not given).
- Cellobiose/Chitobiose is linked to the complex of MGAS2096_Spy1080 [celB]/MGAS2096_Spy1778 [celB] + MGAS2096_Spy1083 [celA]/MGAS2096_Spy1779 [celA] + MGAS2096_Spy1082 [celC]/MGAS2096_Spy1780 [celC] (relation type not given).

## Genes
- pstI (MGAS2096_Spy1185): Phosphoenolpyruvate-protein phosphotransferase [K08483; EC 2.7.3.9]
- ptsH (MGAS2096_Spy1186): Phosphocarrier protein HPr [K02784]
- MGAS2096_Spy1714: PTS system, glucose-specific IIABC component [K20108; EC 2.7.1.208]
- scrA (MGAS2096_Spy1567): PTS system, sucrose-specific IIABC component [K02810; EC 2.7.1.211]
- MGAS2096_Spy0488: PTS system, beta-glucoside-specific IIABC component [K02757; EC 2.7.1.-]
- MGAS2096_Spy1817: PTS system, trehalose-specific IIBC component / PTS system, trehalose-specific IIA component [K02819; EC 2.7.1.201]
- lacF (MGAS2096_Spy1659): PTS system, lactose-specific IIA component [K02786; EC 2.7.1.207]
- lacE (MGAS2096_Spy1658): PTS system, lactose-specific IIBC component [K02788; EC 2.7.1.207]
- MGAS2096_Spy1082: PTS system, cellobiose-specific IIA component [K02759; EC 2.7.1.196, 2.7.1.205]
- MGAS2096_Spy1780: PTS system, cellobiose-specific IIA component [K02759; EC 2.7.1.196, 2.7.1.205]
- MGAS2096_Spy1083: PTS system, cellobiose-specific IIB component [K02760; EC 2.7.1.196, 2.7.1.205]
- MGAS2096_Spy1779: PTS system, cellobiose-specific IIB component [K02760; EC 2.7.1.196, 2.7.1.205]
- MGAS2096_Spy1080: PTS system, cellobiose-specific IIC component [K02761]
- MGAS2096_Spy1778: PTS system, cellobiose-specific IIC component [K02761]
- MGAS2096_Spy0854: PTS system, mannose/fructose family IIA component [K02793; EC 2.7.1.191]
- manL (MGAS2096_Spy1505): PTS system, mannose-specific IIAB component [K02794; EC 2.7.1.191]
- manM (MGAS2096_Spy1507): PTS system, mannose-specific IIC component [K02795]
- ptsC (MGAS2096_Spy0856): PTS system, mannose/fructose family IIC component [K02795, K19508]
- manN (MGAS2096_Spy1508): PTS system, mannose-specific IID component [K02796]
- ptsD (MGAS2096_Spy0857): PTS system, mannose/fructose family IID component [K02796]
- ptsB (MGAS2096_Spy0855): PTS system, mannose/fructose family IIB component [K19507; EC 2.7.1.-]
- MGAS2096_Spy0535: PTS system, N-acetylgalactosamine-specific IIA component [K02744; EC 2.7.1.-]
- agaV (MGAS2096_Spy0533): PTS system, N-acetylgalactosamine-specific IIB component [K02745; EC 2.7.1.-]
- MGAS2096_Spy0532: PTS system, N-acetylgalactosamine-specific IIC component [K02746]
- agaD (MGAS2096_Spy0531): PTS system, N-acetylgalactosamine-specific IID component [K02747]
- MGAS2096_Spy1428: PTS system, galactose-specific IIA component [K20112; EC 2.7.1.204]
- MGAS2096_Spy1427: PTS system, galactose-specific IIB component [K20113; EC 2.7.1.204]
- MGAS2096_Spy1426: PTS system, galactose-specific IIC component [K20114]
- MGAS2096_Spy1425: PTS system, galactose-specific IIC component [K20114]
- MGAS2096_Spy0158: PTS system, 3-keto-L-gulonate specific IIA component [K02821; EC 2.7.1.194]
- MGAS2096_Spy1687: Transcription antiterminator, BglG family / PTS system, mannitol (Cryptic)-specific IIA component [K02821; EC 2.7.1.194]
- MGAS2096_Spy0157: PTS system, 3-keto-L-gulonate specific IIB component [K02822; EC 2.7.1.194]
- MGAS2096_Spy1686: PTS system, IIB component [K02822; EC 2.7.1.194]
- MGAS2096_Spy0156: PTS system, 3-keto-L-gulonate specific IIC component [K03475]
- MGAS2096_Spy1685: Putative transport protein sgaT [K03475]
- fruA (MGAS2096_Spy0733): PTS system, fructose-specific IIABC component [K02770; EC 2.7.1.202]
- fruB (MGAS2096_Spy0731): 1-phosphofructokinase [K00882; EC 2.7.1.56]
- MGAS2096_Spy0732: 1-phosphofructokinase [K00882; EC 2.7.1.56]
